One subsystem of iHsaEC21_CLEAN_with_HMPV_VBOF (MSBIDynamics/HMPV-Host-VBOF), a genome-scale metabolic model of an organism or community that the file does not name: 3 reactions and 6 genes.
The model file names no subsystems; reactions are grouped by the subsystem or pathway that their identifiers have in BiGG, VMH, KEGG or MetaCyc, so a group may be only a fragment of its pathway.

- 1-oleoyl-sn-glycerol + H2O ⇌ glycerol + octadecenoate (n-C18:1) + H+ in the CCO-CYTOSOL. RXN-15089 (EC 3.1.1.23), encoded by ABHD6 or ABHD12 or MGLL.
- 2-oleoylglycerol + H2O ⇌ glycerol + octadecenoate (n-C18:1) + H+ in the CCO-CYTOSOL. RXN-15088 (EC 3.1.1.23), encoded by ABHD6 or ABHD12 or MGLL.
- 2-oleoylglycerol + oleoyl-CoA ⇌ 1,2-dioleoylglycerol + Coenzyme A in the CCO-CYTOSOL. RXN-15090 (EC 2.3.1.22), encoded by MOGAT3 or MOGAT2 or MOGAT1.

Genes: ABHD6, ABHD12, MGLL, MOGAT3, MOGAT2, MOGAT1

Subsystem: monoacylglycerol metabolism (yeast)